One subsystem of 999409.3 (emmamglass/ProbioticsAndWomensHealth), a genome-scale metabolic model of [Clostridium] clostridioforme 90B1: 17 reactions and 17 genes.
The model file names no subsystems; reactions are grouped by the subsystem or pathway that their identifiers have in BiGG, VMH, KEGG or MetaCyc, so a group may be only a fragment of its pathway.
Identifiers like lacy:A4V08_20560 are KEGG genes, often of other species, which seem to stand in for this genome's matching genes.

1. 5-Formyltetrahydrofolate Cyclo-Ligase, EC 6.3.3.2
   5-Formyltetrahydrofolate + ATP -> 5-10-Methenyltetrahydrofolate + ADP + Phosphate  (cytosol)
   Genes: lacy:A4V08_20560 or rum:CK1_06990

2. N2-Formyl-N1-(5-phospho-D-ribosyl)glycinamide formyltransferase, EC 2.1.2.2
   2 H+ + Tetrahydrofolate + N-Formyl-GAR <-> GAR + H2O + 5-10-Methenyltetrahydrofolate  (cytosol)
   Genes: lacy:A4V08_30845

3. Methenyltetrahydrofolate Cyclohydrolase, EC 3.5.4.9
   H+ + 10-Formyltetrahydrofolate <-> H2O + 5-10-Methenyltetrahydrofolate  (cytosol)
   Genes: lacy:A4V08_10005

4. Methylenetetrahydrofolate Dehydrogenase (Nadp+), EC 1.5.1.5
   NADPH + 5-10-Methenyltetrahydrofolate <-> NADP + 5-10-Methylenetetrahydrofolate  (cytosol)
   Genes: lacy:A4V08_10005

5. 5-Methyltetrahydrofolate:Nad+ Oxidoreductase, EC 1.5.1.20
   NADH + H+ + 5-10-Methylenetetrahydrofolate <-> NAD + 5-Methyltetrahydrofolate  (cytosol)
   Genes: lacy:A4V08_28855 or bbar:RHAL1_02630 or lacy:A4V08_05240

6. 5,10-methylenetetrahydrofolate reductase (FADH)-(NADP), EC 1.5.1.20
   NADPH + H+ + 5-10-Methylenetetrahydrofolate <-> NADP + 5-Methyltetrahydrofolate  (cytosol)
   Genes: lacy:A4V08_28855 or bbar:RHAL1_02630 or lacy:A4V08_05240

7. 5-Formiminotetrahydrofolate ammonia-lyase (cyclizing), EC 4.3.1.4
   5-Formiminotetrahydrofolate + 2 H+ <-> NH3 + 5-10-Methenyltetrahydrofolate  (cytosol)
   Genes: pmz:HMPREF0659_A6723

8. RXN-6321, EC 2.1.2.10
   H+ + 5-Formyltetrahydrofolate -> H2O + 5-10-Methenyltetrahydrofolate  (cytosol)
   Genes: cbol:CGC65_10725 or lacy:A4V08_18400

9. 5-Formyltetrahydrofolate:L-glutamate N-formiminotransferase, EC 2.1.2.5
   L-Glutamate + 5-Formyltetrahydrofolate -> N-Formyl-L-glutamate + H+ + Tetrahydrofolate  (cytosol)
   Genes: pmz:HMPREF0659_A6723

10. 5,6,7,8-Tetrahydrofolate:Nadp+ Oxidoreductase, EC 1.5.1.3
   Folate + 2 NADPH + 2 H+ <-> 2 NADP + Tetrahydrofolate  (cytosol)
   Genes: lacy:A4V08_27125 or lacy:A4V08_27130 or magq:MGMAQ_1565

11. 5,6,7,8-tetrahydrofolate:NADP+ oxidoreductase, EC 1.5.1.3
   NADP + Tetrahydrofolate <-> NADPH + H+ + Dihydrofolate  (cytosol)
   Genes: lacy:A4V08_27125 or lacy:A4V08_27130 or magq:MGMAQ_1565

12. Dihydrofolate:NAD+ oxidoreductase, EC 1.5.1.3
   Dihydrofolate + NAD <-> NADH + H+ + Folate  (cytosol)
   Genes: lacy:A4V08_27125 or lacy:A4V08_27130 or magq:MGMAQ_1565

13. 5,6,7,8-Tetrahydrofolate:NAD+ oxidoreductase, EC 1.5.1.3
   2 NAD + Tetrahydrofolate <-> 2 NADH + 2 H+ + Folate  (cytosol)
   Genes: lacy:A4V08_27125 or lacy:A4V08_27130 or magq:MGMAQ_1565

14. Dihydrofolate:NADP+ oxidoreductase, EC 1.5.1.3
   NADP + Dihydrofolate <-> NADPH + H+ + Folate  (cytosol)
   Genes: lacy:A4V08_27125 or lacy:A4V08_27130 or magq:MGMAQ_1565

15. 5,6,7,8-Tetrahydrofolate:NAD+ oxidoreductase, EC 1.5.1.3
   NADH + H+ + Dihydrofolate <-> NAD + Tetrahydrofolate  (cytosol)
   Genes: lacy:A4V08_27125 or lacy:A4V08_27130 or magq:MGMAQ_1565

16. Formate--Tetrahydrofolate Ligase, EC 6.3.4.3
   ATP + Formate + Tetrahydrofolate <-> 10-Formyltetrahydrofolate + ADP + Phosphate  (cytosol)
   Genes: lacy:A4V08_02645 or asac:ATHSA_0965

17. 10-Formyltetrahydrofolate:L-methionyl-tRNA N-formyltransferase, EC 2.1.2.9
   L-Methionyl-tRNA + 10-Formyltetrahydrofolate <-> N-Formylmethionyl-tRNA + H+ + Tetrahydrofolate  (cytosol)
   Genes: tmr:Tmar_0918 or lacy:A4V08_02605

Subsystem: One carbon pool by folate